One subsystem of Path2Models BMID000000142086, a genome-scale metabolic model of Micavibrio aeruginosavorus EPB: 3 reactions and 2 genes.
The model assigns no subsystems; reactions are grouped by the KEGG pathway of their KEGG reaction, so a group may be only a fragment of its pathway. Arrows are two-way because the pipeline did not curate directions.

reaction | equation | compartment | EC | gene rule | PMID
L-Valine:2-oxoglutarate aminotransferase | 3-methyl-2-oxobutanoate + L-glutamate ⇌ L-valine zwitterion + 2-oxoglutarate | intracellular | 2.6.1.42, 2.6.1.6 | A11S_904 or A11S_530 | -
L-Isoleucine:2-oxoglutarate aminotransferase | 2-oxoglutarate + L-isoleucine zwitterion ⇌ (S)-3-methyl-2-oxovalerate + L-glutamate | intracellular | 2.6.1.42, 2.6.1.67 | A11S_904 or A11S_530 | -
L-Leucine:2-oxoglutarate aminotransferase | 4-methyl-2-oxopentanoate + L-glutamate ⇌ L-leucine zwitterion + 2-oxoglutarate | intracellular | 2.6.1.42, 2.6.1.6, 2.6.1.67 | A11S_904 or A11S_530 | -

Subsystem: Glucosinolate biosynthesis